The Consensus Genome-Scale Metabolic Model of Yeast (hongzhonglu/digital_cell_course): N-glycan biosynthesis
Organism: Saccharomyces cerevisiae S288C
22 reactions and 29 genes.

- beta-D-mannosyldiacetylchitobiosyldiphosphodolichol + GDP-alpha-D-mannose + H+ -> alpha-D-mannosyl-beta-D-mannosyldiacetylchitobiosyldiphosphodolichol + GDP in the Golgi. alpha 1,2-mannosyltransferase (EC 2.4.1.-), encoded by KTR4 [YBR199W] or KTR3 [YBR205W] or KRE2 [YDR483W] or YUR1 [YJL139C] or KTR2 [YKR061W] or KTR5 [YNL029C] or KTR1 [YOR099W] or KTR6 [YPL053C]. PMID 14752117, 21623372, 8631921, 9020857. model.S(604,171) curated (PR #222)
- GDP-alpha-D-mannose + N,N'-diacetylchitobiosyldiphosphodolichol -> beta-D-mannosyldiacetylchitobiosyldiphosphodolichol + GDP + H+ in the cytoplasm. beta-1,4 mannosyltransferase (EC 2.4.1.142), encoded by ALG1 [YBR110W]. PMID 6368538. model.S(601,205) curated (PR #222)
- dolichyl phosphate [cytoplasm] + GDP-alpha-D-mannose [cytoplasm] -> dolichyl D-mannosyl phosphate [endoplasmic reticulum] + GDP [cytoplasm] + H+ [cytoplasm]. dolichyl-phosphate D-mannosyltransferase (EC 2.4.1.83), encoded by DPM1 [YPR183W]. model.S(601,318) curated (PR #222)
- dolichyl D-mannosyl phosphate -> dolichyl phosphate + mannan in the endoplasmic reticulum. dolichyl-phosphate-mannose--protein mannosyltransferase (EC 2.4.1.109), encoded by (PMT2 [YAL023C] and PMT1 [YDL095W]) or PMT5 [YDL093W] or PMT4 [YJR143C] or PMT3 [YOR321W]. model.S(602,319) curated (PR #222)
- dolichyl phosphate + UDP-N-acetyl-alpha-D-glucosamine <-> N-Acetyl-D-glucosaminyldiphosphodolichol + UMP in the endoplasmic reticulum. UDP-N-acetyl-D-glucosamine:dolichyl-phosphate N-acetyl-D-glucosamine phosphotransferase (EC 2.7.8.15), encoded by ALG7 [YBR243C]. added after new annotation (PR #142)
- H+ + Dolichyl beta-D-glucosyl phosphate + G10599 <-> dolichyl phosphate + G00008 in the endoplasmic reticulum. dolichyl beta-D-glucosyl phosphate:D-Glc-alpha-(1->3)-D-Glc-alpha-(1->3)-D-Man-alpha-(1->2)-D-Man-alpha-(1->2)-D-Man-alpha-(1->3)-[D-Man-alpha-(1->2)-D-Man-alpha-(1->3)-[D-Man-alpha-(1->2)-D-Man-alpha-(1->6)]-D-Man-alpha-(1->6)]-D-Man-beta-(1->4)-D-GlcNAc-beta-(1->4)-D-GlcNAc-diphosphodolichol alpha-1,2-glucosyltransferase (EC 2.4.1.256), encoded by DIE2 [YGR227W]. added after new annotation (PR #142) | model.S(602,3618) curated (PR #222)
- dolichyl D-mannosyl phosphate + G10595 <-> dolichyl phosphate + G10596 in the endoplasmic reticulum. Alpha-1,2-mannosyltransferase ALG9 (EC 2.4.1.259) (EC 2.4.1.261) (Asparagine-linked glycosylation protein 9) (Dol-P-Man:Man(6)GlcNAc(2)-PP-Dol alpha-1,2-mannosyltransferase) (Dol-P-Man:Man(8)GlcNAc(2)-PP-Dol alpha-1,2-mannosyltransferase), encoded by ALG9 [YNL219C]. added after new annotation (PR #142) | model.S(602,3674) curated (PR #222)
- dolichyl D-mannosyl phosphate + G10597 <-> dolichyl phosphate + G00007 in the endoplasmic reticulum. Alpha-1,2-mannosyltransferase ALG9 (EC 2.4.1.259) (EC 2.4.1.261) (Asparagine-linked glycosylation protein 9) (Dol-P-Man:Man(6)GlcNAc(2)-PP-Dol alpha-1,2-mannosyltransferase) (Dol-P-Man:Man(8)GlcNAc(2)-PP-Dol alpha-1,2-mannosyltransferase), encoded by ALG9 [YNL219C]. added after new annotation (PR #142)
- dolichyl D-mannosyl phosphate + G10596 <-> dolichyl phosphate + G10597 in the endoplasmic reticulum. Dol-P-Man:Man(7)GlcNAc(2)-PP-Dol alpha-1,6-mannosyltransferase (EC 2.4.1.260) (Asparagine-linked glycosylation protein 12) (Dolichyl-P-Man:Man(7)GlcNAc(2)-PP-dolichyl-alpha-1,6-mannosyltransferase) (Extracellular mutant protein 39) (Mannosyltransferase ALG12), encoded by ALG12 [YNR030W]. added after new annotation (PR #142)
- H+ + Dolichyl beta-D-glucosyl phosphate + G00007 <-> dolichyl phosphate + G10598 in the endoplasmic reticulum. dolichyl beta-D-glucosyl phosphate:D-Man-alpha-(1->2)-D-Man-alpha-(1->2)-D-Man-alpha-(1->3)-[D-Man-alpha-(1->2)-D-Man-alpha-(1->3)-[D-Man-alpha-(1->2)-D-Man-alpha-(1->6)]-D-Man-alpha-(1->6)]-D-Man-beta-(1->4)-D-GlcNAc-beta-(1->4)-D-GlcNAc-diphosphodolichol alpha-1,3-glucosyltransferase (EC 2.4.1.267), encoded by ALG6 [YOR002W]. added after new annotation (PR #142) | model.S(602,3681) curated (PR #222)
- H+ + Dolichyl beta-D-glucosyl phosphate + G10598 <-> dolichyl phosphate + G10599 in the endoplasmic reticulum. dolichyl beta-D-glucosyl phosphate:D-Glc-alpha-(1->3)-D-Man-alpha-(1->2)-D-Man-alpha-(1->2)-D-Man-alpha-(1->3)-[D-Man-alpha-(1->2)-D-Man-alpha-(1->3)-[D-Man-alpha-(1->2)-D-Man-alpha-(1->6)]-D-Man-alpha-(1->6)]-D-Man-beta-(1->4)-D-GlcNAc-beta-(1->4)-D-GlcNAc-diphosphodolichol alpha-1,3-glucosyltransferase (EC 2.4.1.265), encoded by ALG8 [YOR067C]. added after new annotation (PR #142) | model.S(602,3682) curated (PR #222)
- dolichyl phosphate + UDP-D-glucose <-> 2 H+ + UDP + Dolichyl beta-D-glucosyl phosphate in the endoplasmic reticulum. UDPglucose:dolichyl-phosphate beta-D-glucosyltransferase (EC 2.4.1.117), encoded by ALG5 [YPL227C]. added after new annotation (PR #142) | MetaNetX ID curated (PR #220) | model.S(602,3689) curated (PR #222)
- H2O + G00009 <-> G00171 + D-glucose in the endoplasmic reticulum. Mannosyl-oligosaccharide glucosidase (EC 3.2.1.106) (Processing A-glucosidase I) (Glucosidase I), encoded by CWH41 [YGL027C]. added after new annotation (PR #142)
- H2O + G00171 <-> D-glucose + G00010 in the endoplasmic reticulum. Glucosidase 2 subunit alpha (EC 3.2.1.84) (Alpha-glucosidase II subunit alpha) (Glucosidase II subunit alpha) (Reversal of TOR2 lethality protein 2), encoded by ROT2 [YBR229C]. added after new annotation (PR #142)
- H2O + G00010 <-> D-glucose + G00011 in the endoplasmic reticulum. Glucosidase 2 subunit alpha (EC 3.2.1.84) (Alpha-glucosidase II subunit alpha) (Glucosidase II subunit alpha) (Reversal of TOR2 lethality protein 2), encoded by ROT2 [YBR229C]. added after new annotation (PR #142)
- 4 H2O + G00011 <-> G00012 + 4 D-mannose in the endoplasmic reticulum. Endoplasmic reticulum mannosyl-oligosaccharide 1,2-alpha-mannosidase (EC 3.2.1.113) (ER alpha-1,2-mannosidase) (Man(9)-alpha-mannosidase) (EC 3.2.1.-), encoded by MNS1 [YJR131W] or MNL2 [YLR057W]. added after new annotation (PR #142)
- H2O + G00011 <-> G10694 + D-mannose in the endoplasmic reticulum. alpha 1,2-mannosyloligosaccharide alpha-D-mannohydrolase (EC 3.2.1.113, 3.2.1.-), encoded by MNS1 [YJR131W] or MNL2 [YLR057W]. added after new annotation (PR #142)
- GDP-alpha-D-mannose + G10694 <-> H+ + GDP + G01813 in the endoplasmic reticulum. Initiation-specific alpha-1,6-mannosyltransferase (EC 2.4.1.232) (Outer chain elongation protein 1), encoded by OCH1 [YGL038C]. added after new annotation (PR #142)
- GDP-alpha-D-mannose + G00003 <-> H+ + GDP + G00004 in the endoplasmic reticulum. Alpha-1,3/1,6-mannosyltransferase ALG2 (EC 2.4.1.132) (EC 2.4.1.257) (Asparagine-linked glycosylation protein 2) (GDP-Man:Man(1)GlcNAc(2)-PP-Dol alpha-1,3-mannosyltransferase) (GDP-Man:Man(1)GlcNAc(2)-PP-dolichol mannosyltransferase) (GDP-Man:Man(2)GlcNAc(2)-PP-Dol alpha-1,6-mannosyltransferase), encoded by ALG2 [YGL065C]. added after new annotation (PR #142)
- GDP-alpha-D-mannose + G00004 <-> H+ + GDP + G00005 in the endoplasmic reticulum. GDP-D-mannose:D-Man-alpha-(1->3)-D-Man-beta-(1->4)-D-GlcNAc-beta-(1->4)-D-GlcNAc-diphosphodolichol alpha-6-mannosyltransferase (EC 2.4.1.132, 2.4.1.257), encoded by ALG2 [YGL065C]. added after new annotation (PR #142)
- 2 GDP-alpha-D-mannose + G00005 <-> 2 H+ + 2 GDP + G10526 in the endoplasmic reticulum. GDP-mannose:glycolipid 1,2-alpha-D-mannosyltransferase (EC 2.4.1.131), encoded by ALG11 [YNL048W]. added after new annotation (PR #142)
- 2 GDP-alpha-D-mannose + G10526 <-> 2 H+ + 2 GDP + G00006 in the endoplasmic reticulum. GDP-mannose:glycolipid 1,2-alpha-D-mannosyltransferase (EC 2.4.1.131), encoded by ALG11 [YNL048W]. added after new annotation (PR #142)

Genes: KTR4, KTR3, KRE2, YUR1, KTR2, KTR5, KTR1, KTR6, ALG1, DPM1, PMT2, PMT1, PMT5, PMT4, PMT3, ROT2, ALG7, CWH41, OCH1, ALG2, DIE2, MNS1, MNL2, ALG11, ALG9, ALG12, ALG6, ALG8, ALG5